One subsystem of rm_C_griseus (natJimenez/eukaryo_methods), a genome-scale metabolic model of an organism or community that the file does not name: 5 reactions and 7 genes.
The model file names no subsystems; reactions are grouped by the subsystem or pathway that their identifiers have in BiGG, VMH, KEGG or MetaCyc, so a group may be only a fragment of its pathway.

1. tyrosine aminotransferase;L-tyrosine transaminase;L-tyrosine:2-oxoglutarate aminotransferase, EC 2.6.1.27, 2.6.1.5, 2.6.1.57
   2-oxoglutarate + L-tyrosine <-> L-glutamate + 3-(4-hydroxyphenyl)pyruvate  (system)
   Genes: EGW04128.1

2. 4-hydroxyphenylpyruvate dioxygenase, EC 1.13.11.27
   oxygen + 3-(4-hydroxyphenyl)pyruvate -> CO2 + homogentisate  (system)
   Genes: EGV94599.1 or EGW07470.1

3. peptidyl-glutamate 4-carboxylase, EC 4.1.1.90
   CO2 + phylloquinol + oxygen + Protein-alpha-L-Glutamates -> vitamin K 2,3-epoxide + CPD-11500 + H+ + H2O  (system)
   Genes: EGV93194.1

4. vitamin-K-epoxide reductase, EC 1.17.4.4
   vitamin K 2,3-epoxide + Protein-Red-Disulfides -> phylloquinone + Protein-Ox-Disulfides + H2O  (system)
   Genes: EGW03244.1 or EGW12669.1

5. 3-demethylubiquinone-9 3-O-methyltransferase, EC 2.1.1.64
   3-demethylubiquinol-9 + S-adenosyl-L-methionine -> S-adenosyl-L-homocysteine + ubiquinol-9 + H+  (system)
   Genes: EGV98791.1

Genes: EGW04128.1, EGV94599.1, EGW07470.1, EGV93194.1, EGV98791.1, EGW03244.1, EGW12669.1

Subsystem: Ubiquinone and other terpenoid-quinone biosynthesis